One subsystem of I46 (AGStecher/OMM12-Resource), a genome-scale metabolic model of [Clostridium] innocuum: 38 reactions and 3 genes.

1. Succinyl-CoA:acetyl-CoA C-acyltransferase, EC 2.3.1.9, 2.3.1.16
   CoA + 3-Oxoadipyl-CoA => Acetyl-CoA + Succinyl-CoA  (cytosol)
   Genes: QQR26025_1 or QQR26026_1
   KEGG R00829; MetaNetX MNXR94967

2. acetyl-CoA:propanoyl-CoA 2-C-acetyltransferase, EC 2.3.1.9, 2.3.1.16
   Acetyl-CoA + Propionyl-CoA <=> CoA + 2-Methylacetoacetyl-CoA  (cytosol)
   Genes: QQR26025_1 or QQR26026_1
   KEGG R00927; MetaNetX MNXR95195

3. butanoyl-CoA:acetyl-CoA C-butanoyltransferase, EC 2.3.1.9, 2.3.1.16
   Acetyl-CoA + Butyryl-CoA <=> CoA + 3-Oxohexanoyl-CoA  (cytosol)
   Genes: QQR26025_1 or QQR26026_1
   KEGG R01177; MetaNetX MNXR95196

4. (S)-Hydroxyhexanoyl-CoA:NAD+ oxidoreductase, EC 1.1.1.35
   NAD + (S)-Hydroxyhexanoyl-CoA <=> H+ + NADH + 3-Oxohexanoyl-CoA  (cytosol)
   Genes: QQR26030_1
   KEGG R04748; MetaNetX MNXR100543

5. Octanoyl-CoA:acetyl-CoA C-acyltransferase, EC 2.3.1.9, 2.3.1.16
   Acetyl-CoA + Octanoyl-CoA <=> CoA + 3-Oxodecanoyl-CoA  (cytosol)
   Genes: QQR26025_1 or QQR26026_1
   KEGG R03778; MetaNetX MNXR95198

6. (S)-Hydroxydecanoyl-CoA:NAD+ oxidoreductase, EC 1.1.1.35
   NAD + (S)-Hydroxydecanoyl-CoA <=> H+ + NADH + 3-Oxodecanoyl-CoA  (cytosol)
   Genes: QQR26030_1
   KEGG R04743; MetaNetX MNXR100545

7. myristoyl-CoA:acetylCoA C-myristoyltransferase, EC 2.3.1.9, 2.3.1.16
   Acetyl-CoA + Myristoyl-CoA <=> CoA + 3-Oxopalmitoyl-CoA  (cytosol)
   Genes: QQR26025_1 or QQR26026_1
   KEGG R03991; MetaNetX MNXR95203

8. (S)-3-Hydroxyhexadecanoyl-CoA:NAD+ oxidoreductase, EC 1.1.1.35
   NAD + (S)-3-Hydroxyhexadecanoyl-CoA <=> H+ + NADH + 3-Oxopalmitoyl-CoA  (cytosol)
   Genes: QQR26030_1
   KEGG R04737; MetaNetX MNXR100548

9. Decanoyl-CoA:acetyl-CoA C-acyltransferase, EC 2.3.1.9, 2.3.1.16
   Acetyl-CoA + Decanoyl-CoA <=> CoA + 3-Oxododecanoyl-CoA  (cytosol)
   Genes: QQR26025_1 or QQR26026_1
   KEGG R04742; MetaNetX MNXR95200

10. (S)-3-Hydroxydodecanoyl-CoA:NAD+ oxidoreductase, EC 1.1.1.35
   NAD + (S)-3-Hydroxydodecanoyl-CoA <=> H+ + NADH + 3-Oxododecanoyl-CoA  (cytosol)
   Genes: QQR26030_1
   KEGG R04741; MetaNetX MNXR100546

11. Hexanoyl-CoA:acetyl-CoA C-acyltransferase, EC 2.3.1.9, 2.3.1.16
   Acetyl-CoA + Hexanoyl-CoA <=> CoA + 3-Oxooctanoyl-CoA  (cytosol)
   Genes: QQR26025_1 or QQR26026_1
   KEGG R04747; MetaNetX MNXR109092

12. (S)-Hydroxyoctanoyl-CoA:NAD+ oxidoreductase, EC 1.1.1.35
   NAD + (S)-Hydroxyoctanoyl-CoA <=> H+ + NADH + 3-Oxooctanoyl-CoA  (cytosol)
   Genes: QQR26030_1
   KEGG R04745; MetaNetX MNXR100544

13. rxn03796, EC 2.3.1.9, 2.3.1.16
   CoA + Benzoyl acetyl-CoA <=> H+ + Acetyl-CoA + Benzoyl-CoA  (cytosol)
   Genes: QQR26025_1 or QQR26026_1
   KEGG R05506; MetaNetX MNXR109642

14. Acyl-CoA:acetyl-CoA C-acyltransferase, EC 2.3.1.9, 2.3.1.16
   Acetyl-CoA + Acyl-CoA <=> CoA + 3-Oxoacyl-CoA  (cytosol)
   Genes: QQR26025_1 or QQR26026_1
   KEGG R00391; MetaNetX MNXR100928

15. (3S)-3-Hydroxyacyl-CoA:NAD+ oxidoreductase, EC 1.1.1.35
   NAD + (S)-3-Hydroxyacyl-CoA <=> H+ + NADH + 3-Oxoacyl-CoA  (cytosol)
   Genes: QQR26030_1
   KEGG R01778; MetaNetX MNXR100551

16. Lauroyl-CoA:acetyl-CoA C-acyltransferase, EC 2.3.1.9, 2.3.1.16
   Acetyl-CoA + Lauroyl-CoA <=> CoA + 3-Oxotetradecanoyl-CoA  (cytosol)
   Genes: QQR26025_1 or QQR26026_1
   KEGG R03858; MetaNetX MNXR95201

17. (S)-3-Hydroxytetradecanoyl-CoA:NAD+ oxidoreductase, EC 1.1.1.35
   H+ + NADH + 3-Oxotetradecanoyl-CoA => NAD + (S)-3-Hydroxytetradecanoyl-CoA  (cytosol)
   Genes: QQR26030_1
   KEGG R04739; MetaNetX MNXR100547

18. rxn07681, EC 2.3.1.9, 2.3.1.16
   Acetyl-CoA + OPC6-CoA <=> CoA + 3-Oxo-OPC8-CoA  (cytosol)
   Genes: QQR26025_1 or QQR26026_1
   KEGG R07891; MetaNetX MNXR111474

19. rxn07680, EC 1.1.1.35
   NAD + 3-Hydroxy-OPC8-CoA <=> H+ + NADH + 3-Oxo-OPC8-CoA  (cytosol)
   Genes: QQR26030_1
   KEGG R07890; MetaNetX MNXR111473

20. rxn07685, EC 2.3.1.9, 2.3.1.16
   Acetyl-CoA + OPC4-CoA <=> CoA + 3-Oxo-OPC6-CoA  (cytosol)
   Genes: QQR26025_1 or QQR26026_1
   KEGG R07895; MetaNetX MNXR111478

21. rxn07684, EC 1.1.1.35
   NAD + 3-Hydroxy-OPC6-CoA <=> H+ + NADH + 3-Oxo-OPC6-CoA  (cytosol)
   Genes: QQR26030_1
   KEGG R07894; MetaNetX MNXR111477

22. rxn07689, EC 2.3.1.9, 2.3.1.16
   Acetyl-CoA + (+)-7-Isojasmonic acid CoA <=> CoA + 3-Oxo-OPC4-CoA  (cytosol)
   Genes: QQR26025_1 or QQR26026_1
   KEGG R07899; MetaNetX MNXR111482

23. rxn07688, EC 1.1.1.35
   NAD + 3-Hydroxy-OPC4-CoA <=> H+ + NADH + 3-Oxo-OPC4-CoA  (cytosol)
   Genes: QQR26030_1
   KEGG R07898; MetaNetX MNXR111481

24. rxn07727, EC 2.3.1.9, 2.3.1.16
   Acetyl-CoA + (4Z,7Z,10Z,13Z,16Z,19Z)-Docosahexaenoyl-CoA <=> CoA + (6Z,9Z,12Z,15Z,18Z,21Z)-3-Oxotetracosahexa-6,9,12,15,18,21-enoyl-CoA  (cytosol)
   Genes: QQR26025_1 or QQR26026_1
   KEGG R07937; MetaNetX MNXR111520

25. rxn07743, EC 2.3.1.9, 2.3.1.16
   Acetyl-CoA + (4Z,7Z,10Z,13Z,16Z)-Docosapentaenoyl-CoA <=> CoA + (6Z,9Z,12Z,15Z,18Z)-3-Oxotetracosapenta-6,9,12,15,18-enoyl-CoA  (cytosol)
   Genes: QQR26025_1 or QQR26026_1
   KEGG R07953; MetaNetX MNXR111536

26. 7-methyl-3-oxo-6-octenoyl-CoA:acetyl-CoA C-acyltransferase, EC 2.3.1.9, 2.3.1.16
   CoA + 7-Methyl-3-oxo-6-octenoyl-CoA <=> Acetyl-CoA + 5-Methylhex-4-enoyl-CoA  (cytosol)
   Genes: QQR26025_1 or QQR26026_1
   KEGG R08091; MetaNetX MNXR111670

27. 3-methylcrotonyl-CoA:acetyl-CoA C-acyltransferase, EC 2.3.1.9, 2.3.1.16
   CoA + 5-Methyl-3-oxo-4-hexenoyl-CoA <=> H+ + Acetyl-CoA + Dimethylacryloyl-CoA  (cytosol)
   Genes: QQR26025_1 or QQR26026_1
   KEGG R08095; MetaNetX MNXR111674

28. (S)-3-Hydroxybutanoyl-CoA:NAD+ oxidoreductase, EC 1.1.1.35
   NAD + (S)-3-Hydroxybutyryl-CoA <=> H+ + NADH + Acetoacetyl-CoA  (cytosol)
   Genes: QQR26030_1
   KEGG R01975; MetaNetX MNXR100541

29. 3alpha,7alpha,24-trihydroxy-5beta-cholestanoyl-CoA:NAD+ oxidoreductase, EC 1.1.1.35
   NAD + 3alpha,7alpha,24-Trihydroxy-5beta-cholestanoyl-CoA <=> H+ + NADH + 3alpha,7alpha-Dihydroxy-5beta-24-oxocholestanoyl-CoA  (cytosol)
   Genes: QQR26030_1
   KEGG R04810; MetaNetX MNXR109134

30. acetyl-CoA C-acyltransferase, putative / 3-ketoacyl-CoA thiolase, putative, EC 2.3.1.9, 2.3.1.16
   CoA + 3alpha,7alpha-Dihydroxy-5beta-24-oxocholestanoyl-CoA => Propionyl-CoA + Chenodeoxyglycocholoyl-CoA  (cytosol)
   Genes: QQR26025_1 or QQR26026_1

31. 3alpha,7alpha,12alpha,24-tetrahydroxy-5beta-cholestanoyl-CoA:NAD+ oxidoreductase, EC 1.1.1.35
   NAD + 3alpha,7alpha,12alpha,24-Tetrahydroxy-5beta-cholestanoyl-CoA <=> H+ + NADH + 3alpha,7alpha,12alpha-Trihydroxy-5beta-24-oxocholestanoyl-CoA  (cytosol)
   Genes: QQR26030_1
   KEGG R04812; MetaNetX MNXR109136

32. 3alpha,7alpha,12alpha,24-tetrahydroxy-5beta-cholestanoyl-CoA:NAD+ oxidoreductase, EC 1.1.1.35
   NAD + (24R,25R)-3alpha,7alpha,12alpha,24-Tetrahydroxy-5beta-cholestan-26- oyl-CoA <=> H+ + NADH + 3alpha,7alpha,12alpha-Trihydroxy-5beta-24-oxocholestanoyl-CoA  (cytosol)
   Genes: QQR26030_1

33. (3S)-3-Hydroxyacyl-CoA:NAD+ oxidoreductase, EC 1.1.1.35
   NAD + (Hydroxymethylphenyl)succinyl-CoA <=> H+ + NADH + Benzoylsuccinyl-CoA  (cytosol)
   Genes: QQR26030_1
   KEGG R05575; MetaNetX MNXR109693

34. (S)-3-hydroxyacyl-CoA:NAD+ oxidoreductase, EC 1.1.1.35
   H+ + NADH + 3-Oxoadipyl-CoA => NAD + (3S)-3-Hydroxyadipyl-CoA  (cytosol)
   Genes: QQR26030_1
   KEGG R06941; MetaNetX MNXR100555

35. 3-hydroxy-5-methylhex-4-enoyl-CoA:NAD+ oxidoreductase, EC 1.1.1.35
   NAD + 3-Hydroxy-5-methylhex-4-enoyl-CoA <=> H+ + NADH + 5-Methyl-3-oxo-4-hexenoyl-CoA  (cytosol)
   Genes: QQR26030_1
   KEGG R08094; MetaNetX MNXR111673

36. 3-hydroxyacyl-CoA dehydrogenase (3-oxooctadecanoyl-CoA), EC 1.1.1.35
   NAD + (S)-3-Hydroxyoctadecanoyl-CoA => H+ + NADH + 3-Oxostearoyl-CoA  (cytosol)
   Genes: QQR26030_1

37. 3-ketoacyl-CoA thiolase, EC 2.3.1.9, 2.3.1.16
   CoA + 3-Oxostearoyl-CoA => H+ + Acetyl-CoA + Palmitoyl-CoA  (cytosol)
   Genes: QQR26025_1 or QQR26026_1

38. 3-Hydroxy-2-methylpropanoate:NAD+ oxidoreductase, EC 1.1.1.35
   NAD + (2R)-3-hydroxy-2-methylpropanoate <=> H+ + NADH + (2S)-2-methyl-3-oxopropanoate  (cytosol)
   Genes: QQR26030_1

Subsystem: cholesterol degradation to androstenedione II (cholesterol dehydrogenase)